One subsystem of AGORA 1.03 Gordonia terrae C-6, a genome-scale metabolic model of Gordonia terrae C-6: 149 reactions and 24 genes.

1. 14-methyl-hexa-decanoyl-ACP[acyl-carrier-protein] transferase
   14-methyl-hexa-decanoyl-ACP + CoA <=> acyl carrier protein + fa12coa,Anteiso-C17:0 CoA Anteisoheptadecanoyl-CoA  (cytosol)
   Genes: g.31992.CDS.254 or g.31992.CDS.4207

2. 2-methylbutanoyl-CoA[acyl-carrier-protein] transferase
   2-methylbutanoyl-CoA(4-) + acyl carrier protein <=> 2-methylbutanoyl-ACP,2-methylbutyryl-ACP + CoA  (cytosol)
   Genes: g.31992.CDS.254 or g.31992.CDS.4207

3. 12-methyl-tetra-decanoyl-ACP[acyl-carrier-protein] transferase
   12-methyl-tetra-decanoyl-ACP + CoA <=> acyl carrier protein + fa4coa,Anteiso-C15:0 CoA Anteisopentadecanoyl-CoA  (cytosol)
   Genes: g.31992.CDS.4207 or g.31992.CDS.254

4. 2-methylpropionyl-CoA[acyl-carrier-protein] transferase
   acyl carrier protein + isobutyryl-CoA(4-) <=> 2-methylpropionyl-ACP,isobutyryl-ACP + CoA  (cytosol)
   Genes: g.31992.CDS.254 or g.31992.CDS.4207

5. 14-methyl-pentadecanoyl-ACP[acyl-carrier-protein] transferase
   14-methyl-pentadecanoyl-ACP + CoA <=> acyl carrier protein + fa6coa,Iso-C16:0 CoA Isohexadecanoyl-CoA  (cytosol)
   Genes: g.31992.CDS.254 or g.31992.CDS.4207

6. 15-methyl-hexa-decanoyl-ACP[acyl-carrier-protein] transferase
   15-methyl-hexa-decanoyl-ACP + CoA <=> acyl carrier protein + fa11coa, Iso-C17:0 CoA Isoheptadecanoyl-CoA  (cytosol)
   Genes: g.31992.CDS.4207 or g.31992.CDS.254

7. 13-methyl-tetra-decanoyl-ACP[acyl-carrier-protein] transferase
   13-methyl-tetra-decanoyl-ACP + CoA <=> acyl carrier protein + fa3coa,Iso-C15:0 CoA Isopentadecanoyl-CoA  (cytosol)
   Genes: g.31992.CDS.254 or g.31992.CDS.4207

8. 12-methyl-tridecanoyl-ACP[acyl-carrier-protein] transferase
   12-methyl-tridecanoyl-ACP + CoA <=> acyl carrier protein + fa1coa,Iso-C14:0 CoA Isotetradecanoyl-CoA  (cytosol)
   Genes: g.31992.CDS.254 or g.31992.CDS.4207

9. 3-methylbutanoyl-CoA[acyl-carrier-protein] transferase
   acyl carrier protein + Isovaleryl-CoA <=> 3-methylbutanoyl-ACP,isovaleryl-ACP + CoA  (cytosol)
   Genes: g.31992.CDS.4207 or g.31992.CDS.254

10. hexadecanoyl-ACP[acyl-carrier-protein] transferase
   CoA + Palmitoyl-ACP (n-C16:0ACP) <=> acyl carrier protein + Palmitoyl-CoA (n-C16:0CoA)  (cytosol)
   Genes: g.31992.CDS.254 or g.31992.CDS.4207

11. stearyl-ACP[acyl-carrier-protein] transferase
   CoA + Octadecanoyl-ACP (n-C18:0ACP) <=> acyl carrier protein + Stearoyl-CoA (n-C18:0CoA)  (cytosol)
   Genes: g.31992.CDS.254 or g.31992.CDS.4207

12. tetradecanoyl-ACP[acyl-carrier-protein] transferase
   CoA + Myristoyl-ACP (n-C14:0ACP) <=> acyl carrier protein + Tetradecanoyl-CoA (n-C14:0CoA)  (cytosol)
   Genes: g.31992.CDS.4207 or g.31992.CDS.254

13. myristoyl-1-acylglycerol-3-phosphate O-acyltransferase
   1-tetradecanoyl-sn-glycerol 3-phosphate + Tetradecanoyl-CoA (n-C14:0CoA) => CoA + 1,2-ditetradecanoyl-sn-glycerol 3-phosphate  (cytosol)
   Genes: g.31992.CDS.4113 or g.31992.CDS.4623 or g.31992.CDS.715 or g.31992.CDS.3100 or g.31992.CDS.4002

14. CDP-diacylglycerol synthetase (n-C14:0), EC 2.7.7.41
   CTP + H+ + 1,2-ditetradecanoyl-sn-glycerol 3-phosphate => CDP-1,2-ditetradecanoylglycerol + Diphosphate  (cytosol)
   Genes: g.31992.CDS.1348

15. Phosphatidylglycerol synthase (n-C14:0)
   CDP-1,2-ditetradecanoylglycerol + Glycerol 3-phosphate => CMP + H+ + Phosphatidylglycerophosphate (ditetradecanoyl, n-C14:0)  (cytosol)
   Genes: g.31992.CDS.3191 or g.31992.CDS.2035 or g.31992.CDS.693 or g.31992.CDS.54

16. Phosphatidylserine syntase (n-C14:0)
   CDP-1,2-ditetradecanoylglycerol + L-serine => CMP + H+ + phosphatidylserine (ditetradecanoyl, n-C14:0)  (cytosol)
   Genes: g.31992.CDS.2411

17. Phosphatidylserine decarboxylase (n-C14:0)
   H+ + phosphatidylserine (ditetradecanoyl, n-C14:0) => CO2 + phosphatidylethanolamine (ditetradecanoyl, n-C14:0)  (cytosol)
   Genes: g.31992.CDS.2165

18. stearoyl-1-acylglycerol-3-phosphate O-acyltransferase
   1-octadecanoyl-sn-glycerol 3-phosphate + Stearoyl-CoA (n-C18:0CoA) => CoA + 1,2-dioctadecanoyl-sn-glycerol 3-phosphate  (cytosol)
   Genes: g.31992.CDS.3100 or g.31992.CDS.715 or g.31992.CDS.4623 or g.31992.CDS.4113 or g.31992.CDS.4002

19. CDP-diacylglycerol synthetase (n-C18:0), EC 2.7.7.41
   CTP + H+ + 1,2-dioctadecanoyl-sn-glycerol 3-phosphate => CDP-1,2-dioctadecanoylglycerol + Diphosphate  (cytosol)
   Genes: g.31992.CDS.1348

20. Phosphatidylglycerol synthase (n-C18:0), EC 2.7.8.5
   CDP-1,2-dioctadecanoylglycerol + Glycerol 3-phosphate => CMP + H+ + Phosphatidylglycerophosphate (dioctadecanoyl, n-C18:0)  (cytosol)
   Genes: g.31992.CDS.3191 or g.31992.CDS.2035 or g.31992.CDS.54 or g.31992.CDS.693

21. phosphatidylglycerol phosphate phosphatase (n-C18:0), EC 3.1.3.27
   H2O + Phosphatidylglycerophosphate (dioctadecanoyl, n-C18:0) => Phosphatidylglycerol (dioctadecanoyl, n-C18:0) + phosphate  (cytosol)
   Genes: unknown gene

22. stearoyl-cardiolipin synthase
   2 Phosphatidylglycerol (dioctadecanoyl, n-C18:0) <=> cardiolipin (tetraoctadecanoyl, n-C18:0) + Glycerol  (cytosol)
   Genes: unknown gene

23. anteisoheptadecanoyl-cardiolipin synthase
   2 Phosphatidylglycerol (14-methyl-hexadecanoyl, anteiso-C17) <=> cardiolipin (14-methyl-hexadecanoyl, anteiso-C17) + Glycerol  (cytosol)
   Genes: unknown gene

24. isoheptadecanoyl-cardiolipin synthase
   2 Phosphatidylglycerol (15-methyl-hexadecanoyl, iso-C17) <=> cardiolipin (15-methyl-hexadecanoyl, iso-C17) + Glycerol  (cytosol)
   Genes: unknown gene

25. Glycerol Kinase, EC 2.7.1.30
   ATP + Glycerol => ADP + Glycerol 3-phosphate + H+  (cytosol)
   Genes: g.31992.CDS.1417

26. glycerol-3-phosphate acyltransferase (C12:0), EC 2.3.1.15
   Dodecanoyl-ACP (n-C12:0ACP) + Glycerol 3-phosphate => 1-acyl-sn-glycerol 3-phosphate(2-) + acyl carrier protein  (cytosol)
   Genes: g.31992.CDS.4013

27. 1-tetradecanoyl-sn-glycerol 3-phosphate O-acyltransferase (n-C12:0), EC 2.3.1.51
   1-acyl-sn-glycerol 3-phosphate(2-) + Dodecanoyl-ACP (n-C12:0ACP) => acyl carrier protein + 1,2-didodecanoyl-sn-glycerol 3-phosphate  (cytosol)
   Genes: g.31992.CDS.4002 or g.31992.CDS.3100 or g.31992.CDS.4623 or g.31992.CDS.715 or g.31992.CDS.4113

28. CDP-diacylglycerol synthetase (n-C12:0), EC 2.7.7.41
   CTP + H+ + 1,2-didodecanoyl-sn-glycerol 3-phosphate => CDP-1,2-didodecanoylglycerol + Diphosphate  (cytosol)
   Genes: g.31992.CDS.1348

29. Phosphatidylglycerol synthase (n-C12:0), EC 2.7.8.5
   CDP-1,2-didodecanoylglycerol + Glycerol 3-phosphate => CMP + H+ + Phosphatidylglycerophosphate (didodecanoyl, n-C12:0)  (cytosol)
   Genes: g.31992.CDS.54 or g.31992.CDS.693 or g.31992.CDS.2035 or g.31992.CDS.3191

30. Phosphatidylserine syntase (n-C12:0), EC 2.7.8.8
   CDP-1,2-didodecanoylglycerol + L-serine => CMP + H+ + phosphatidylserine (didodecanoyl, n-C12:0)  (cytosol)
   Genes: g.31992.CDS.2411

31. Phosphatidylserine decarboxylase (n-C12:0), EC 4.1.1.65
   H+ + phosphatidylserine (didodecanoyl, n-C12:0) => CO2 + phosphatidylethanolamine (didodecanoyl, n-C12:0)  (cytosol)
   Genes: g.31992.CDS.2165

32. Lysophospholipase L1 (2-acylglycerophosphotidate, n-C12:0)
   1-acyl-sn-glycerol 3-phosphate(2-) + H2O => laurate + Glycerol 3-phosphate + H+  (cytosol)
   Genes: g.31992.CDS.1237 or g.31992.CDS.830

33. glycerol-3-phosphate acyltransferase (C14:0), EC 2.3.1.15
   Glycerol 3-phosphate + Myristoyl-ACP (n-C14:0ACP) => 1-tetradecanoyl-sn-glycerol 3-phosphate + acyl carrier protein  (cytosol)
   Genes: g.31992.CDS.4013

34. 1-tetradecanoyl-sn-glycerol 3-phosphate O-acyltransferase (n-C14:0), EC 2.3.1.51
   1-tetradecanoyl-sn-glycerol 3-phosphate + Myristoyl-ACP (n-C14:0ACP) => acyl carrier protein + 1,2-ditetradecanoyl-sn-glycerol 3-phosphate  (cytosol)
   Genes: g.31992.CDS.4002 or g.31992.CDS.715 or g.31992.CDS.4623 or g.31992.CDS.3100 or g.31992.CDS.4113

35. Lysophospholipase L1 (2-acylglycerophosphotidate, n-C14:0)
   1-tetradecanoyl-sn-glycerol 3-phosphate + H2O => Glycerol 3-phosphate + H+ + tetradecanoate (n-C14:0)  (cytosol)
   Genes: g.31992.CDS.830 or g.31992.CDS.1237

36. glycerol-3-phosphate acyltransferase (C14:1), EC 2.3.1.15
   Glycerol 3-phosphate + cis-tetradec-7-enoyl-[acyl-carrier protein] (n-C14:1) => 1-tetradec-7-enoyl-sn-glycerol 3-phosphate + acyl carrier protein  (cytosol)
   Genes: g.31992.CDS.4013

37. 1-tetradec-7-enoyl-sn-glycerol 3-phosphate O-acyltransferase (n-C14:1), EC 2.3.1.51
   1-tetradec-7-enoyl-sn-glycerol 3-phosphate + cis-tetradec-7-enoyl-[acyl-carrier protein] (n-C14:1) => acyl carrier protein + 1,2-ditetradec-7-enoyl-sn-glycerol 3-phosphate  (cytosol)
   Genes: g.31992.CDS.4113 or g.31992.CDS.3100 or g.31992.CDS.4623 or g.31992.CDS.715 or g.31992.CDS.4002

38. CDP-diacylglycerol synthetase (n-C14:1), EC 2.7.7.41
   CTP + H+ + 1,2-ditetradec-7-enoyl-sn-glycerol 3-phosphate => CDP-1,2-ditetradec-7-enoylglycerol + Diphosphate  (cytosol)
   Genes: g.31992.CDS.1348

39. Phosphatidylglycerol synthase (n-C14:1)
   CDP-1,2-ditetradec-7-enoylglycerol + Glycerol 3-phosphate => CMP + H+ + Phosphatidylglycerophosphate (ditetradec-7-enoyl, n-C14:1)  (cytosol)
   Genes: g.31992.CDS.693 or g.31992.CDS.54 or g.31992.CDS.3191 or g.31992.CDS.2035

40. Phosphatidylserine syntase (n-C14:1)
   CDP-1,2-ditetradec-7-enoylglycerol + L-serine => CMP + H+ + phosphatidylserine (ditetradec-7-enoyl, n-C14:1)  (cytosol)
   Genes: g.31992.CDS.2411

41. Phosphatidylserine decarboxylase (n-C14:1)
   H+ + phosphatidylserine (ditetradec-7-enoyl, n-C14:1) => CO2 + phosphatidylethanolamine (ditetradec-7-enoyl, n-C14:1)  (cytosol)
   Genes: g.31992.CDS.2165

42. Lysophospholipase L1 (2-acylglycerophosphotidate, n-C14:1)
   1-tetradec-7-enoyl-sn-glycerol 3-phosphate + H2O => Glycerol 3-phosphate + H+ + tetradecenoate (n-C14:1)  (cytosol)
   Genes: g.31992.CDS.1237 or g.31992.CDS.830

43. glycerol-3-phosphate acyltransferase (C16:0), EC 2.3.1.15
   Glycerol 3-phosphate + Palmitoyl-ACP (n-C16:0ACP) => 1-hexadecanoyl-sn-glycerol 3-phosphate + acyl carrier protein  (cytosol)
   Genes: g.31992.CDS.4013

44. palmitoyl-1-acylglycerol-3-phosphate O-acyltransferase
   1-hexadecanoyl-sn-glycerol 3-phosphate + Palmitoyl-CoA (n-C16:0CoA) => CoA + 1,2-dihexadecanoyl-sn-glycerol 3-phosphate  (cytosol)
   Genes: g.31992.CDS.4002 or g.31992.CDS.3100 or g.31992.CDS.715 or g.31992.CDS.4623 or g.31992.CDS.4113

45. CDP-diacylglycerol synthetase (n-C16:0), EC 2.7.7.41
   CTP + H+ + 1,2-dihexadecanoyl-sn-glycerol 3-phosphate => CDP-1,2-dihexadecanoylglycerol + Diphosphate  (cytosol)
   Genes: g.31992.CDS.1348

46. Phosphatidylglycerol synthase (n-C16:0), EC 2.7.8.5
   CDP-1,2-dihexadecanoylglycerol + Glycerol 3-phosphate => CMP + H+ + Phosphatidylglycerophosphate (dihexadecanoyl, n-C16:0)  (cytosol)
   Genes: g.31992.CDS.693 or g.31992.CDS.54 or g.31992.CDS.2035 or g.31992.CDS.3191

47. Phosphatidylserine syntase (n-C16:0), EC 2.7.8.8
   CDP-1,2-dihexadecanoylglycerol + L-serine => CMP + H+ + phosphatidylserine (dihexadecanoyl, n-C16:0)  (cytosol)
   Genes: g.31992.CDS.2411

48. Phosphatidylserine decarboxylase (n-C16:0), EC 4.1.1.65
   H+ + phosphatidylserine (dihexadecanoyl, n-C16:0) => CO2 + phosphatidylethanolamine (dihexadecanoyl, n-C16:0)  (cytosol)
   Genes: g.31992.CDS.2165

49. 1-hexadecanoyl-sn-glycerol 3-phosphate O-acyltransferase (n-C16:0), EC 2.3.1.51
   1-hexadecanoyl-sn-glycerol 3-phosphate + Palmitoyl-ACP (n-C16:0ACP) => acyl carrier protein + 1,2-dihexadecanoyl-sn-glycerol 3-phosphate  (cytosol)
   Genes: g.31992.CDS.4002 or g.31992.CDS.715 or g.31992.CDS.4623 or g.31992.CDS.3100 or g.31992.CDS.4113

50. Lysophospholipase L1 (2-acylglycerophosphotidate, n-C16:0)
   1-hexadecanoyl-sn-glycerol 3-phosphate + H2O => Glycerol 3-phosphate + H+ + Hexadecanoate (n-C16:0)  (cytosol)
   Genes: g.31992.CDS.1237 or g.31992.CDS.830

51. glycerol-3-phosphate acyltransferase (C16:1), EC 2.3.1.15
   Glycerol 3-phosphate + cis-hexadec-9-enoyl-[acyl-carrier protein] (n-C16:1) => 1-hexadec-9-enoyl-sn-glycerol 3-phosphate + acyl carrier protein  (cytosol)
   Genes: g.31992.CDS.4013

52. 1-hexadec-7-enoyl-sn-glycerol 3-phosphate O-acyltransferase (n-C16:1), EC 2.3.1.51
   1-hexadec-9-enoyl-sn-glycerol 3-phosphate + cis-hexadec-9-enoyl-[acyl-carrier protein] (n-C16:1) => acyl carrier protein + 1,2-dihexadec-9-enoyl-sn-glycerol 3-phosphate  (cytosol)
   Genes: g.31992.CDS.4002 or g.31992.CDS.4113 or g.31992.CDS.3100 or g.31992.CDS.4623 or g.31992.CDS.715

53. CDP-diacylglycerol synthetase (n-C16:1), EC 2.7.7.41
   CTP + H+ + 1,2-dihexadec-9-enoyl-sn-glycerol 3-phosphate => CDP-1,2-dihexadec-9-enoylglycerol + Diphosphate  (cytosol)
   Genes: g.31992.CDS.1348

54. Phosphatidylglycerol synthase (n-C16:1), EC 2.7.8.5
   CDP-1,2-dihexadec-9-enoylglycerol + Glycerol 3-phosphate => CMP + H+ + Phosphatidylglycerophosphate (dihexadec-9-enoyl, n-C16:1)  (cytosol)
   Genes: g.31992.CDS.693 or g.31992.CDS.54 or g.31992.CDS.3191 or g.31992.CDS.2035

55. Phosphatidylserine syntase (n-C16:1), EC 2.7.8.8
   CDP-1,2-dihexadec-9-enoylglycerol + L-serine => CMP + H+ + phosphatidylserine (dihexadec-9-enoyl, n-C16:1)  (cytosol)
   Genes: g.31992.CDS.2411

56. Phosphatidylserine decarboxylase (n-C16:1), EC 4.1.1.65
   H+ + phosphatidylserine (dihexadec-9-enoyl, n-C16:1) => CO2 + phosphatidylethanolamine (dihexadec-9enoyl, n-C16:1)  (cytosol)
   Genes: g.31992.CDS.2165

57. Lysophospholipase L1 (2-acylglycerophosphotidate, n-C16:1)
   1-hexadec-9-enoyl-sn-glycerol 3-phosphate + H2O => Glycerol 3-phosphate + H+ + Hexadecenoate (n-C16:1)  (cytosol)
   Genes: g.31992.CDS.1237 or g.31992.CDS.830

58. glycerol-3-phosphate acyltransferase (C18:0), EC 2.3.1.15
   Glycerol 3-phosphate + Octadecanoyl-ACP (n-C18:0ACP) => 1-octadecanoyl-sn-glycerol 3-phosphate + acyl carrier protein  (cytosol)
   Genes: g.31992.CDS.4013

59. 1-octadecanoyl-sn-glycerol 3-phosphate O-acyltransferase (n-C18:0), EC 2.3.1.51
   1-octadecanoyl-sn-glycerol 3-phosphate + Octadecanoyl-ACP (n-C18:0ACP) => acyl carrier protein + 1,2-dioctadecanoyl-sn-glycerol 3-phosphate  (cytosol)
   Genes: g.31992.CDS.3100 or g.31992.CDS.4623 or g.31992.CDS.715 or g.31992.CDS.4113 or g.31992.CDS.4002

60. Lysophospholipase L1 (2-acylglycerophosphotidate, n-C18:0)
   1-octadecanoyl-sn-glycerol 3-phosphate + H2O => Glycerol 3-phosphate + H+ + octadecanoate (n-C18:0)  (cytosol)
   Genes: g.31992.CDS.830 or g.31992.CDS.1237

61. glycerol-3-phosphate acyltransferase (C18:1), EC 2.3.1.15
   Glycerol 3-phosphate + cis-octadec-11-enoyl-[acyl-carrier protein] (n-C18:1) => 1-octadec-11-enoyl-sn-glycerol 3-phosphate + acyl carrier protein  (cytosol)
   Genes: g.31992.CDS.4013

62. 1-octadec-7-enoyl-sn-glycerol 3-phosphate O-acyltransferase (n-C18:1), EC 2.3.1.51
   1-octadec-11-enoyl-sn-glycerol 3-phosphate + cis-octadec-11-enoyl-[acyl-carrier protein] (n-C18:1) => acyl carrier protein + 1,2-dioctadec-11-enoyl-sn-glycerol 3-phosphate  (cytosol)
   Genes: g.31992.CDS.4002 or g.31992.CDS.4113 or g.31992.CDS.4623 or g.31992.CDS.715 or g.31992.CDS.3100

63. CDP-diacylglycerol synthetase (n-C18:1), EC 2.7.7.41
   CTP + H+ + 1,2-dioctadec-11-enoyl-sn-glycerol 3-phosphate => CDP-1,2-dioctadec-11-enoylglycerol + Diphosphate  (cytosol)
   Genes: g.31992.CDS.1348

64. Phosphatidylglycerol synthase (n-C18:1), EC 2.7.8.5
   CDP-1,2-dioctadec-11-enoylglycerol + Glycerol 3-phosphate => CMP + H+ + Phosphatidylglycerophosphate (dioctadec-11-enoyl, n-C18:1)  (cytosol)
   Genes: g.31992.CDS.54 or g.31992.CDS.693 or g.31992.CDS.3191 or g.31992.CDS.2035

65. Phosphatidylserine syntase (n-C18:1), EC 2.7.8.8
   CDP-1,2-dioctadec-11-enoylglycerol + L-serine => CMP + H+ + phosphatidylserine (dioctadec-11-enoyl, n-C18:1)  (cytosol)
   Genes: g.31992.CDS.2411

66. Phosphatidylserine decarboxylase (n-C18:1), EC 4.1.1.65
   H+ + phosphatidylserine (dioctadec-11-enoyl, n-C18:1) => CO2 + phosphatidylethanolamine (dioctadec-11-enoyl, n-C18:1)  (cytosol)
   Genes: g.31992.CDS.2165

67. Lysophospholipase L1 (2-acylglycerophosphotidate, n-C18:1)
   1-octadec-11-enoyl-sn-glycerol 3-phosphate + H2O => Glycerol 3-phosphate + H+ + octadecenoate (n-C18:1)  (cytosol)
   Genes: g.31992.CDS.830 or g.31992.CDS.1237

68. anteisopentadecanoyl-glycerol-3-phosphate O-acyltransferase
   fa4coa,Anteiso-C15:0 CoA Anteisopentadecanoyl-CoA + Glycerol 3-phosphate + H+ => 1-anteisopentadecanoyl-sn-glycerol 3-phosphate (12-methyl-tetradecanoyl, anteiso-C15) + CoA  (cytosol)
   Genes: g.31992.CDS.4013

69. anteisopentadecanoyl-1-acylglycerol-3-phosphate O-acyltransferase
   1-anteisopentadecanoyl-sn-glycerol 3-phosphate (12-methyl-tetradecanoyl, anteiso-C15) + fa4coa,Anteiso-C15:0 CoA Anteisopentadecanoyl-CoA => CoA + H+ + 1,2-dianteisopentadecanoyl-sn-glycerol 3-phosphate (12-methyl-tetradecanoyl, anteiso-C15)  (cytosol)
   Genes: g.31992.CDS.4113 or g.31992.CDS.3100 or g.31992.CDS.715 or g.31992.CDS.4623 or g.31992.CDS.4002

70. anteisopentadecanoyl-phosphatidate cytidylyltransferase
   CTP + H+ + 1,2-dianteisopentadecanoyl-sn-glycerol 3-phosphate (12-methyl-tetradecanoyl, anteiso-C15) => CDP-1,2-dianteisopentadecanoylglycerol (12-methyl-tetradecanoyl, anteiso-C15) + Diphosphate  (cytosol)
   Genes: g.31992.CDS.1348

71. anteisopentadecanoyl-CDPdiacylglycerolsn-glycerol-3-phosphate 3-phosphatidyltransferase
   CDP-1,2-dianteisopentadecanoylglycerol (12-methyl-tetradecanoyl, anteiso-C15) + Glycerol 3-phosphate => CMP + H+ + Phosphatidylglycerophosphate (12-methyl-tetradecanoyl, anteiso-C15)  (cytosol)
   Genes: g.31992.CDS.3191 or g.31992.CDS.2035 or g.31992.CDS.54 or g.31992.CDS.693

72. anteisopentadecanoyl-CDPdiacylglycerol-serine O-phosphatidyltransferase
   CDP-1,2-dianteisopentadecanoylglycerol (12-methyl-tetradecanoyl, anteiso-C15) + L-serine => CMP + H+ + Phosphatidylserine (12-methyl-tetradecanoyl, anteiso-C15)  (cytosol)
   Genes: g.31992.CDS.2411

73. anteisopentadecanoyl-phosphatidylserine decarboxylase
   H+ + Phosphatidylserine (12-methyl-tetradecanoyl, anteiso-C15) => CO2 + Phosphatidylethanolamine (12-methyl-tetradecanoyl, anteiso-C15)  (cytosol)
   Genes: g.31992.CDS.2165

74. anteisoheptadecanoyl-glycerol-3-phosphate O-acyltransferase
   fa12coa,Anteiso-C17:0 CoA Anteisoheptadecanoyl-CoA + Glycerol 3-phosphate => 1-anteisoheptadecanoyl-sn-glycerol 3-phosphate (14-methyl-hexadecanoyl, anteiso-C17) + CoA  (cytosol)
   Genes: g.31992.CDS.4013

75. anteisoheptadecanoyl-1-acylglycerol-3-phosphate O-acyltransferase
   1-anteisoheptadecanoyl-sn-glycerol 3-phosphate (14-methyl-hexadecanoyl, anteiso-C17) + fa12coa,Anteiso-C17:0 CoA Anteisoheptadecanoyl-CoA => CoA + 1,2-dianteisoheptadecanoyl-sn-glycerol 3-phosphate (14-methyl-hexadecanoyl, anteiso-C17)  (cytosol)
   Genes: g.31992.CDS.4623 or g.31992.CDS.715 or g.31992.CDS.3100 or g.31992.CDS.4113 or g.31992.CDS.4002

76. anteisoheptadecanoyl-phosphatidate cytidylyltransferase
   CTP + H+ + 1,2-dianteisoheptadecanoyl-sn-glycerol 3-phosphate (14-methyl-hexadecanoyl, anteiso-C17) => CDP-1,2-dianteisoheptadecanoylglycerol (14-methyl-hexadecanoyl, anteiso-C17) + Diphosphate  (cytosol)
   Genes: g.31992.CDS.1348

77. anteisoheptadecanoyl-CDPdiacylglycerolsn-glycerol-3-phosphate 3-phosphatidyltransferase
   CDP-1,2-dianteisoheptadecanoylglycerol (14-methyl-hexadecanoyl, anteiso-C17) + Glycerol 3-phosphate => CMP + H+ + Phosphatidylglycerophosphate (14-methyl-hexadecanoyl, anteiso-C17)  (cytosol)
   Genes: g.31992.CDS.693 or g.31992.CDS.54 or g.31992.CDS.2035 or g.31992.CDS.3191

78. anteisoheptadecanoyl-Phosphatidylglycerophosphate phosphohydrolase
   H2O + Phosphatidylglycerophosphate (14-methyl-hexadecanoyl, anteiso-C17) => Phosphatidylglycerol (14-methyl-hexadecanoyl, anteiso-C17) + phosphate  (cytosol)
   Genes: unknown gene

79. anteisoheptadecanoyl-CDPdiacylglycerol-serine O-phosphatidyltransferase
   CDP-1,2-dianteisoheptadecanoylglycerol (14-methyl-hexadecanoyl, anteiso-C17) + L-serine => CMP + H+ + Phosphatidylserine (14-methyl-hexadecanoyl, anteiso-C17)  (cytosol)
   Genes: g.31992.CDS.2411

80. anteisoheptadecanoyl-phosphatidylserine decarboxylase
   H+ + Phosphatidylserine (14-methyl-hexadecanoyl, anteiso-C17) => CO2 + Phosphatidylethanolamine (14-methyl-hexadecanoyl, anteiso-C17)  (cytosol)
   Genes: g.31992.CDS.2165

81. isotetradecanoyl-glycerol-3-phosphate O-acyltransferase
   Glycerol 3-phosphate + H+ + fa1coa,Iso-C14:0 CoA Isotetradecanoyl-CoA => 1-isotetradecanoyl-sn-glycerol 3-phosphate (12-methyl-tridecanoyl, iso-C14) + CoA  (cytosol)
   Genes: g.31992.CDS.4013

82. isotetradecanoyl-1-acylglycerol-3-phosphate O-acyltransferase
   1-isotetradecanoyl-sn-glycerol 3-phosphate (12-methyl-tridecanoyl, iso-C14) + fa1coa,Iso-C14:0 CoA Isotetradecanoyl-CoA => CoA + H+ + 1,2-diisotetradecanoyl-sn-glycerol 3-phosphate (12-methyl-tridecanoyl, iso-C14)  (cytosol)
   Genes: g.31992.CDS.4113 or g.31992.CDS.3100 or g.31992.CDS.4623 or g.31992.CDS.715 or g.31992.CDS.4002

83. isotetradecanoyl-phosphatidate cytidylyltransferase
   CTP + H+ + 1,2-diisotetradecanoyl-sn-glycerol 3-phosphate (12-methyl-tridecanoyl, iso-C14) => CDP-1,2-diisotetradecanoylglycerol (12-methyl-tridecanoyl, iso-C14) + Diphosphate  (cytosol)
   Genes: g.31992.CDS.1348

84. isotetradecanoyl-CDPdiacylglycerolsn-glycerol-3-phosphate 3-phosphatidyltransferase
   CDP-1,2-diisotetradecanoylglycerol (12-methyl-tridecanoyl, iso-C14) + Glycerol 3-phosphate => CMP + H+ + Phosphatidylglycerophosphate (12-methyltridecanoyl, iso-C14)  (cytosol)
   Genes: g.31992.CDS.2035 or g.31992.CDS.3191 or g.31992.CDS.54 or g.31992.CDS.693

85. isotetradecanoyl-CDPdiacylglycerol-serine O-phosphatidyltransferase
   CDP-1,2-diisotetradecanoylglycerol (12-methyl-tridecanoyl, iso-C14) + L-serine => CMP + H+ + Phosphatidylserine (12-methyl-tridecanoyl, iso-C14)  (cytosol)
   Genes: g.31992.CDS.2411

86. isotetradecanoyl-phosphatidylserine decarboxylase
   H+ + Phosphatidylserine (12-methyl-tridecanoyl, iso-C14) => CO2 + Phosphatidylethanolamine (12-methyl-tridecanoyl, iso-C14)  (cytosol)
   Genes: g.31992.CDS.2165

87. isopentadecanoyl-glycerol-3-phosphate O-acyltransferase
   Glycerol 3-phosphate + H+ + fa3coa,Iso-C15:0 CoA Isopentadecanoyl-CoA => 1-isopentadecanoyl-sn-glycerol 3-phosphate (13-methyl-tetradecanoyl, iso-C15) + CoA  (cytosol)
   Genes: g.31992.CDS.4013

88. isopentadecanoyl-1-acylglycerol-3-phosphate O-acyltransferase
   1-isopentadecanoyl-sn-glycerol 3-phosphate (13-methyl-tetradecanoyl, iso-C15) + fa3coa,Iso-C15:0 CoA Isopentadecanoyl-CoA => CoA + H+ + 1,2-diisopentadecanoyl-sn-glycerol 3-phosphate (13-methyl-tetradecanoyl, iso-C15)  (cytosol)
   Genes: g.31992.CDS.4113 or g.31992.CDS.4623 or g.31992.CDS.715 or g.31992.CDS.3100 or g.31992.CDS.4002

89. isopentadecanoyl-phosphatidate cytidylyltransferase
   CTP + H+ + 1,2-diisopentadecanoyl-sn-glycerol 3-phosphate (13-methyl-tetradecanoyl, iso-C15) => CDP-1,2-diisopentadecanoylglycerol (13-methyl-tetradecanoyl, iso-C15) + Diphosphate  (cytosol)
   Genes: g.31992.CDS.1348

90. isopentadecanoyl-CDPdiacylglycerolsn-glycerol-3-phosphate 3-phosphatidyltransferase
   CDP-1,2-diisopentadecanoylglycerol (13-methyl-tetradecanoyl, iso-C15) + Glycerol 3-phosphate => CMP + H+ + Phosphatidylglycerophosphate (13-methyltetradecanoyl, iso-C15)  (cytosol)
   Genes: g.31992.CDS.3191 or g.31992.CDS.2035 or g.31992.CDS.693 or g.31992.CDS.54

91. isopentadecanoyl-CDPdiacylglycerol-serine O-phosphatidyltransferase
   CDP-1,2-diisopentadecanoylglycerol (13-methyl-tetradecanoyl, iso-C15) + L-serine => CMP + H+ + Phosphatidylserine (13-methyl-tetradecanoyl, iso-C15)  (cytosol)
   Genes: g.31992.CDS.2411

92. isopentadecanoyl-phosphatidylserine decarboxylase
   H+ + Phosphatidylserine (13-methyl-tetradecanoyl, iso-C15) => CO2 + Phosphatidylethanolamine (13-methyl-tetradecanoyl, iso-C15)  (cytosol)
   Genes: g.31992.CDS.2165

93. isohexadecanoyl-glycerol-3-phosphate O-acyltransferase
   Glycerol 3-phosphate + H+ + fa6coa,Iso-C16:0 CoA Isohexadecanoyl-CoA => 1-isohexadecanoyl-sn-glycerol 3-phosphate (14-methyl-pentadecanoyl, iso-C16) + CoA  (cytosol)
   Genes: g.31992.CDS.4013

94. isohexadecanoyl-1-acylglycerol-3-phosphate O-acyltransferase
   1-isohexadecanoyl-sn-glycerol 3-phosphate (14-methyl-pentadecanoyl, iso-C16) + fa6coa,Iso-C16:0 CoA Isohexadecanoyl-CoA => CoA + H+ + 1,2-diisohexadecanoyl-sn-glycerol 3-phosphate (14-methyl-pentadecanoyl, iso-C16)  (cytosol)
   Genes: g.31992.CDS.4002 or g.31992.CDS.4623 or g.31992.CDS.715 or g.31992.CDS.3100 or g.31992.CDS.4113

95. isohexadecanoyl-phosphatidate cytidylyltransferase
   CTP + H+ + 1,2-diisohexadecanoyl-sn-glycerol 3-phosphate (14-methyl-pentadecanoyl, iso-C16) => CDP-1,2-diisohexadecanoylglycerol (14-methyl-pentadecanoyl, iso-C16) + Diphosphate  (cytosol)
   Genes: g.31992.CDS.1348

96. isohexadecanoyl-CDPdiacylglycerolsn-glycerol-3-phosphate 3-phosphatidyltransferase
   CDP-1,2-diisohexadecanoylglycerol (14-methyl-pentadecanoyl, iso-C16) + Glycerol 3-phosphate => CMP + H+ + Phosphatidylglycerophosphate (14-methylpentadecanoyl, iso-C16)  (cytosol)
   Genes: g.31992.CDS.2035 or g.31992.CDS.3191 or g.31992.CDS.54 or g.31992.CDS.693

97. isohexadecanoyl-CDPdiacylglycerol-serine O-phosphatidyltransferase
   CDP-1,2-diisohexadecanoylglycerol (14-methyl-pentadecanoyl, iso-C16) + L-serine => CMP + H+ + Phosphatidylserine (14-methyl-pentadecanoyl, iso-C16)  (cytosol)
   Genes: g.31992.CDS.2411

98. isohexadecanoyl-phosphatidylserine decarboxylase
   H+ + Phosphatidylserine (14-methyl-pentadecanoyl, iso-C16) => CO2 + Phosphatidylethanolamine (14-methyl-pentadecanoyl, iso-C16)  (cytosol)
   Genes: g.31992.CDS.2165

99. isoheptadecanoyl-glycerol-3-phosphate O-acyltransferase
   Glycerol 3-phosphate + fa11coa, Iso-C17:0 CoA Isoheptadecanoyl-CoA => 1-isoheptadecanoyl-sn-glycerol 3-phosphate (15-methyl-hexadecanoyl, iso-C17) + CoA  (cytosol)
   Genes: g.31992.CDS.4013

100. isoheptadecanoyl-1-acylglycerol-3-phosphate O-acyltransferase
   1-isoheptadecanoyl-sn-glycerol 3-phosphate (15-methyl-hexadecanoyl, iso-C17) + fa11coa, Iso-C17:0 CoA Isoheptadecanoyl-CoA => CoA + 1,2-diisoheptadecanoyl-sn-glycerol 3-phosphate (15-methyl-hexadecanoyl, iso-C17)  (cytosol)
   Genes: g.31992.CDS.4113 or g.31992.CDS.3100 or g.31992.CDS.4623 or g.31992.CDS.715 or g.31992.CDS.4002

101. isoheptadecanoyl-phosphatidate cytidylyltransferase
   CTP + H+ + 1,2-diisoheptadecanoyl-sn-glycerol 3-phosphate (15-methyl-hexadecanoyl, iso-C17) => CDP-1,2-diisoheptadecanoylglycerol (15-methyl-hexadecanoyl, iso-C17) + Diphosphate  (cytosol)
   Genes: g.31992.CDS.1348

102. isoheptadecanoyl-CDPdiacylglycerolsn-glycerol-3-phosphate 3-phosphatidyltransferase
   CDP-1,2-diisoheptadecanoylglycerol (15-methyl-hexadecanoyl, iso-C17) + Glycerol 3-phosphate => CMP + H+ + Phosphatidylglycerophosphate (15-methyl-hexadecanoyl, iso-C17)  (cytosol)
   Genes: g.31992.CDS.3191 or g.31992.CDS.2035 or g.31992.CDS.693 or g.31992.CDS.54

103. isoheptadecanoyl-Phosphatidylglycerophosphate phosphohydrolase
   H2O + Phosphatidylglycerophosphate (15-methyl-hexadecanoyl, iso-C17) => Phosphatidylglycerol (15-methyl-hexadecanoyl, iso-C17) + phosphate  (cytosol)
   Genes: unknown gene

104. isoheptadecanoyl-CDPdiacylglycerol-serine O-phosphatidyltransferase
   CDP-1,2-diisoheptadecanoylglycerol (15-methyl-hexadecanoyl, iso-C17) + L-serine => CMP + H+ + Phosphatidylserine (15-methyl-hexadecanoyl, iso-C17)  (cytosol)
   Genes: g.31992.CDS.2411

105. isoheptadecanoyl-phosphatidylserine decarboxylase
   H+ + Phosphatidylserine (15-methyl-hexadecanoyl, iso-C17) => CO2 + Phosphatidylethanolamine (15-methyl-hexadecanoyl, iso-C17)  (cytosol)
   Genes: g.31992.CDS.2165

106. Glycerol-3-Phosphate Dehydrogenase (NAD), EC 1.1.1.8, 1.1.1.94
   Glycerol 3-phosphate + NAD+ <=> Dihydroxyacetone phosphate + H+ + NADH  (cytosol)
   Genes: ((g.31992.CDS.769)) or ((g.31992.CDS.769))

107. glycerol-3-phosphate dehydrogenase (NADP), EC 1.1.1.94
   Glycerol 3-phosphate + NADP+ <=> Dihydroxyacetone phosphate + H+ + NADPH  (cytosol)
   Genes: ((g.31992.CDS.769)) or ((g.31992.CDS.769))

108. glycerol 3 phosphate dehydrogenase FAD irreversible
   FAD + Glycerol 3-phosphate => Dihydroxyacetone phosphate + FADH2  (cytosol)
   Genes: g.31992.CDS.1498 or g.31992.CDS.2677

109. Phosphatidylserine syntase (n-C18:0), EC 2.7.8.8
   CDP-1,2-dioctadecanoylglycerol + L-serine => CMP + H+ + phosphatidylserine (dioctadecanoyl, n-C18:0)  (cytosol)
   Genes: g.31992.CDS.2411

110. Phosphatidylserine decarboxylase (n-C18:0), EC 4.1.1.65
   H+ + phosphatidylserine (dioctadecanoyl, n-C18:0) => CO2 + phosphatidylethanolamine (dioctadecanoyl, n-C18:0)  (cytosol)
   Genes: g.31992.CDS.2165

111. Glycerophosphodiester Phosphodiesterase (Glycerophosphocholine), EC 3.1.4.2, 3.1.4.46
   sn-Glycero-3-phosphocholine + H2O => Choline + Glycerol 3-phosphate + H+  (cytosol)
   Genes: g.31992.CDS.1612 or g.31992.CDS.3030

112. Lysophospholipase L1 (2-acylglycerophosphoethanolamine, n-C12:0)
   1-Acyl-sn-glycero-3-phosphoethanolamine (n-C12:0) + H2O => laurate + sn-Glycero-3-phosphoethanolamine + H+  (cytosol)
   Genes: g.31992.CDS.1237 or g.31992.CDS.830

113. Glycerophosphodiester phosphodiesterase (Glycerophosphoethanolamine), EC 3.1.4.2, 3.1.4.46
   sn-Glycero-3-phosphoethanolamine + H2O => Ethanolamine + Glycerol 3-phosphate + H+  (cytosol)
   Genes: g.31992.CDS.3030 or g.31992.CDS.1612

114. Lysophospholipase L1 (2-acylglycerophosphoethanolamine, n-C14:0)
   1-Acyl-sn-glycero-3-phosphoethanolamine (n-C14:0) + H2O => sn-Glycero-3-phosphoethanolamine + H+ + tetradecanoate (n-C14:0)  (cytosol)
   Genes: g.31992.CDS.1237 or g.31992.CDS.830

115. Lysophospholipase L1 (2-acylglycerophosphoethanolamine, n-C14:1)
   1-Acyl-sn-glycero-3-phosphoethanolamine (n-C14:1) + H2O => sn-Glycero-3-phosphoethanolamine + H+ + tetradecenoate (n-C14:1)  (cytosol)
   Genes: g.31992.CDS.1237 or g.31992.CDS.830

116. Lysophospholipase L1 (2-acylglycerophosphoethanolamine, n-C16:0)
   1-Acyl-sn-glycero-3-phosphoethanolamine (n-C16:0) + H2O => sn-Glycero-3-phosphoethanolamine + H+ + Hexadecanoate (n-C16:0)  (cytosol)
   Genes: g.31992.CDS.830 or g.31992.CDS.1237

117. Lysophospholipase L1 (2-acylglycerophosphoethanolamine, n-C16:1)
   1-Acyl-sn-glycero-3-phosphoethanolamine (n-C16:1) + H2O => sn-Glycero-3-phosphoethanolamine + H+ + Hexadecenoate (n-C16:1)  (cytosol)
   Genes: g.31992.CDS.1237 or g.31992.CDS.830

118. Lysophospholipase L1 (2-acylglycerophosphoethanolamine, n-C18:0)
   1-Acyl-sn-glycero-3-phosphoethanolamine (n-C18:0) + H2O => sn-Glycero-3-phosphoethanolamine + H+ + octadecanoate (n-C18:0)  (cytosol)
   Genes: g.31992.CDS.830 or g.31992.CDS.1237

119. Lysophospholipase L1 (2-acylglycerophosphoethanolamine, n-C18:1)
   1-Acyl-sn-glycero-3-phosphoethanolamine (n-C18:1) + H2O => sn-Glycero-3-phosphoethanolamine + H+ + octadecenoate (n-C18:1)  (cytosol)
   Genes: g.31992.CDS.1237 or g.31992.CDS.830

120. Lysophospholipase L1 (2-acylglycerophosphoglycerol, n-C12:0)
   1-Acyl-sn-glycero-3-phosphoglycerol (n-C12:0) + H2O => laurate + Glycerophosphoglycerol + H+  (cytosol)
   Genes: g.31992.CDS.830 or g.31992.CDS.1237

121. Glycerophosphodiester phosphodiesterase (Glycerophosphoglycerol), EC 3.1.4.46
   Glycerophosphoglycerol + H2O => Glycerol 3-phosphate + Glycerol + H+  (cytosol)
   Genes: g.31992.CDS.1612 or g.31992.CDS.3030

122. Lysophospholipase L1 (2-acylglycerophosphoglycerol, n-C14:0)
   1-Acyl-sn-glycero-3-phosphoglycerol (n-C14:0) + H2O => Glycerophosphoglycerol + H+ + tetradecanoate (n-C14:0)  (cytosol)
   Genes: g.31992.CDS.830 or g.31992.CDS.1237

123. Lysophospholipase L1 (2-acylglycerophosphoglycerol, n-C14:1)
   1-Acyl-sn-glycero-3-phosphoglycerol (n-C14:1) + H2O => Glycerophosphoglycerol + H+ + tetradecenoate (n-C14:1)  (cytosol)
   Genes: g.31992.CDS.830 or g.31992.CDS.1237

124. Lysophospholipase L1 (2-acylglycerophosphoglycerol, n-C16:0)
   1-Acyl-sn-glycero-3-phosphoglycerol (n-C16:0) + H2O => Glycerophosphoglycerol + H+ + Hexadecanoate (n-C16:0)  (cytosol)
   Genes: g.31992.CDS.1237 or g.31992.CDS.830

125. Lysophospholipase L1 (2-acylglycerophosphoglycerol, n-C16:1)
   1-Acyl-sn-glycero-3-phosphoglycerol (n-C16:1) + H2O => Glycerophosphoglycerol + H+ + Hexadecenoate (n-C16:1)  (cytosol)
   Genes: g.31992.CDS.1237 or g.31992.CDS.830

126. Lysophospholipase L1 (2-acylglycerophosphoglycerol, n-C18:0)
   1-Acyl-sn-glycero-3-phosphoglycerol (n-C18:0) + H2O => Glycerophosphoglycerol + H+ + octadecanoate (n-C18:0)  (cytosol)
   Genes: g.31992.CDS.1237 or g.31992.CDS.830

127. Lysophospholipase L1 (2-acylglycerophosphoglycerol, n-C18:1)
   1-Acyl-sn-glycero-3-phosphoglycerol (n-C18:1) + H2O => Glycerophosphoglycerol + H+ + octadecenoate (n-C18:1)  (cytosol)
   Genes: g.31992.CDS.1237 or g.31992.CDS.830

128. Lysophospholipase L2 (2-acylglycerophosphotidate, n-C12:0), EC 3.1.1.5
   2-dodecanoyl-sn-glycerol 3-phosphate + H2O => laurate + Glycerol 3-phosphate + 2 H+  (cytosol)
   Genes: g.31992.CDS.830 or g.31992.CDS.1237

129. Lysophospholipase L2 (2-acylglycerophosphotidate, n-C14:0), EC 3.1.1.5
   2-tetradecanoyl-sn-glycerol 3-phosphate + H2O => Glycerol 3-phosphate + 2 H+ + tetradecanoate (n-C14:0)  (cytosol)
   Genes: g.31992.CDS.1237 or g.31992.CDS.830

130. Lysophospholipase L2 (2-acylglycerophosphotidate, n-C14:1), EC 3.1.1.5
   2-tetradec-7-enoyl-sn-glycerol 3-phosphate + H2O => Glycerol 3-phosphate + 2 H+ + tetradecenoate (n-C14:1)  (cytosol)
   Genes: g.31992.CDS.830 or g.31992.CDS.1237

131. Lysophospholipase L2 (2-acylglycerophosphotidate, n-C16:0), EC 3.1.1.5
   2-hexadecanoyl-sn-glycerol 3-phosphate + H2O => Glycerol 3-phosphate + 2 H+ + Hexadecanoate (n-C16:0)  (cytosol)
   Genes: g.31992.CDS.830 or g.31992.CDS.1237

132. Lysophospholipase L2 (2-acylglycerophosphotidate, n-C16:1)
   2-hexadec-9-enoyl-sn-glycerol 3-phosphate + H2O => Glycerol 3-phosphate + 2 H+ + Hexadecenoate (n-C16:1)  (cytosol)
   Genes: g.31992.CDS.1237 or g.31992.CDS.830

133. Lysophospholipase L2 (2-acylglycerophosphotidate, n-C18:0), EC 3.1.1.5
   2-octadecanoyl-sn-glycerol 3-phosphate + H2O => Glycerol 3-phosphate + 2 H+ + octadecanoate (n-C18:0)  (cytosol)
   Genes: g.31992.CDS.830 or g.31992.CDS.1237

134. Lysophospholipase L2 (2-acylglycerophosphotidate, n-C18:1)
   2-octadec-11-enoyl-sn-glycerol 3-phosphate + H2O => Glycerol 3-phosphate + 2 H+ + octadecenoate (n-C18:1)  (cytosol)
   Genes: g.31992.CDS.830 or g.31992.CDS.1237

135. Lysophospholipase L2 (2-acylglycerophosphoethanolamine, n-C12:0)
   2-Acyl-sn-glycero-3-phosphoethanolamine (n-C12:0) + H2O => laurate + sn-Glycero-3-phosphoethanolamine + H+  (cytosol)
   Genes: g.31992.CDS.1237 or g.31992.CDS.830

136. Lysophospholipase L2 (2-acylglycerophosphoethanolamine, n-C14:0)
   2-Acyl-sn-glycero-3-phosphoethanolamine (n-C14:0) + H2O => sn-Glycero-3-phosphoethanolamine + H+ + tetradecanoate (n-C14:0)  (cytosol)
   Genes: g.31992.CDS.830 or g.31992.CDS.1237

137. Lysophospholipase L2 (2-acylglycerophosphoethanolamine, n-C14:1)
   2-Acyl-sn-glycero-3-phosphoethanolamine (n-C14:1) + H2O => sn-Glycero-3-phosphoethanolamine + H+ + tetradecenoate (n-C14:1)  (cytosol)
   Genes: g.31992.CDS.1237 or g.31992.CDS.830

138. Lysophospholipase L2 (2-acylglycerophosphoethanolamine, n-C16:0), EC 3.1.1.5
   2-Acyl-sn-glycero-3-phosphoethanolamine (n-C16:0) + H2O => sn-Glycero-3-phosphoethanolamine + H+ + Hexadecanoate (n-C16:0)  (cytosol)
   Genes: g.31992.CDS.830 or g.31992.CDS.1237

139. Lysophospholipase L2 (2-acylglycerophosphoethanolamine, n-C16:1)
   2-Acyl-sn-glycero-3-phosphoethanolamine (n-C16:1) + H2O => sn-Glycero-3-phosphoethanolamine + H+ + Hexadecenoate (n-C16:1)  (cytosol)
   Genes: g.31992.CDS.830 or g.31992.CDS.1237

140. Lysophospholipase L2 (2-acylglycerophosphoethanolamine, n-C18:0), EC 3.1.1.5
   2-Acyl-sn-glycero-3-phosphoethanolamine (n-C18:0) + H2O => sn-Glycero-3-phosphoethanolamine + H+ + octadecanoate (n-C18:0)  (cytosol)
   Genes: g.31992.CDS.1237 or g.31992.CDS.830

141. Lysophospholipase L2 (2-acylglycerophosphoethanolamine, n-C18:1)
   2-Acyl-sn-glycero-3-phosphoethanolamine (n-C18:1) + H2O => sn-Glycero-3-phosphoethanolamine + H+ + octadecenoate (n-C18:1)  (cytosol)
   Genes: g.31992.CDS.1237 or g.31992.CDS.830

142. Lysophospholipase L2 (2-acylglycerophosphoglycerol, n-C12:0)
   2-Acyl-sn-glycero-3-phosphoglycerol (n-C12:0) + H2O => laurate + Glycerophosphoglycerol + H+  (cytosol)
   Genes: g.31992.CDS.830 or g.31992.CDS.1237

143. Lysophospholipase L2 (2-acylglycerophosphoglycerol, n-C14:0)
   2-Acyl-sn-glycero-3-phosphoglycerol (n-C14:0) + H2O => Glycerophosphoglycerol + H+ + tetradecanoate (n-C14:0)  (cytosol)
   Genes: g.31992.CDS.830 or g.31992.CDS.1237

144. Lysophospholipase L2 (2-acylglycerophosphoglycerol, n-C14:1)
   2-Acyl-sn-glycero-3-phosphoglycerol (n-C14:1) + H2O => Glycerophosphoglycerol + H+ + tetradecenoate (n-C14:1)  (cytosol)
   Genes: g.31992.CDS.1237 or g.31992.CDS.830

145. Lysophospholipase L2 (2-acylglycerophosphoglycerol, n-C16:0)
   2-Acyl-sn-glycero-3-phosphoglycerol (n-C16:0) + H2O => Glycerophosphoglycerol + H+ + Hexadecanoate (n-C16:0)  (cytosol)
   Genes: g.31992.CDS.1237 or g.31992.CDS.830

146. Lysophospholipase L2 (2-acylglycerophosphoglycerol, n-C16:1)
   2-Acyl-sn-glycero-3-phosphoglycerol (n-C16:1) + H2O => Glycerophosphoglycerol + H+ + Hexadecenoate (n-C16:1)  (cytosol)
   Genes: g.31992.CDS.830 or g.31992.CDS.1237

147. Lysophospholipase L2 (2-acylglycerophosphoglycerol, n-C18:0)
   2-Acyl-sn-glycero-3-phosphoglycerol (n-C18:0) + H2O => Glycerophosphoglycerol + H+ + octadecanoate (n-C18:0)  (cytosol)
   Genes: g.31992.CDS.830 or g.31992.CDS.1237

148. Lysophospholipase L2 (2-acylglycerophosphoglycerol, n-C18:1)
   2-Acyl-sn-glycero-3-phosphoglycerol (n-C18:1) + H2O => Glycerophosphoglycerol + H+ + octadecenoate (n-C18:1)  (cytosol)
   Genes: g.31992.CDS.830 or g.31992.CDS.1237

149. Phosphoethanolamine Cytidyltransferase, EC 2.7.7.14
   CTP + O-phosphonatoethanaminium(1-) + H+ => CDP-ethanolamine(1-) + Diphosphate  (cytosol)
   Genes: g.31992.CDS.379

Genes: g.31992.CDS.254, g.31992.CDS.4207, g.31992.CDS.4113, g.31992.CDS.4623, g.31992.CDS.715, g.31992.CDS.3100, g.31992.CDS.4002, g.31992.CDS.1348, g.31992.CDS.4013, g.31992.CDS.769, g.31992.CDS.1498, g.31992.CDS.2677, g.31992.CDS.1417, g.31992.CDS.1612, g.31992.CDS.3030, g.31992.CDS.1237, g.31992.CDS.830, g.31992.CDS.379, g.31992.CDS.54, g.31992.CDS.693, g.31992.CDS.2035, g.31992.CDS.3191, g.31992.CDS.2165, g.31992.CDS.2411

Subsystem: Glycerophospholipid metabolism